One subsystem of 1338035.3 (emmamglass/PATHGENN), a genome-scale metabolic model of Campylobacter jejuni 32488: 8 reactions and 7 genes.
The model file names no subsystems; reactions are grouped by the subsystem or pathway that their identifiers have in BiGG, VMH, KEGG or MetaCyc, so a group may be only a fragment of its pathway.
Gene identifiers with a prefix, such as mro:MROS_2219, appear to be sequence matches in KEGG and can belong to other species.

1. 2-Hydroxybutane-1,2,3-tricarboxylate hydro-lyase, EC 4.2.1.79
   2-Methylcitrate <-> cis-2-Methylaconitate + H2O  (cytosol)
   Genes: mro:MROS_2219

2. 2-Methylisocitrate Dehydratase, EC 4.2.1.99
   H2O + cis-2-Methylaconitate <-> Methylisocitrate  (cytosol)
   Genes: cjy:QZ67_00903

3. ATP:propanoate adenyltransferase, EC 6.2.1.1, 6.2.1.17
   Propionate + ATP -> Propionyladenylate + PPi  (cytosol)
   Genes: cje:Cj1537c

4. Propionyladenylate:Coa Propionyltransferase, EC 6.2.1.1, 6.2.1.17
   CoA + Propionyladenylate <-> AMP + H+ + Propionyl-CoA  (cytosol)
   Genes: cje:Cj1537c

5. PTAALT-RXN, EC 2.3.1.-, 2.3.1.222, 2.3.1.8
   Phosphate + Propionyl-CoA <-> Propionyl phosphate + CoA  (cytosol)
   Genes: cji:CJSA_0652

6. ATP:propanoate phosphotransferase, EC 2.7.2.1, 2.7.2.15
   ATP + Propionate <-> ADP + Propionyl phosphate  (cytosol)
   Genes: cjz:M635_07775

7. 2-Hydroxybutyrate:NAD+ oxidoreductase, EC 1.1.1.27
   2-Hydroxybutyrate + NAD <-> NADH + H+ + 2-Oxobutyrate  (cytosol)
   Genes: cjz:M635_01525

8. 1-Aminocyclopropane-1-Carboxylate Deaminase, EC 3.5.99.7, 4.1.99.4-
   1-Aminocyclopropane-1-carboxylate + H2O <-> NH3 + 2-Oxobutyrate  (cytosol)
   Genes: cjz:M635_07365

Genes: mro:MROS_2219, cje:Cj1537c, cji:CJSA_0652, cjy:QZ67_00903, cjz:M635_07775, cjz:M635_01525, cjz:M635_07365

Subsystem: Propanoate metabolism